GCA_000156175.1 (dienerlab/2026_strain_course): L-lysine biosynthesis VI
Organism: an organism or community that the file does not name
3 reactions and 3 genes.

- ATP + L-Aspartate <=> ADP + 4-Phospho-L-aspartate in the cytosol. ATP:L-aspartate 4-phosphotransferase (EC 2.7.2.4), encoded by GG692711_1_67.
- Phosphate + NADP + L-Aspartate4-semialdehyde <=> H+ + NADPH + 4-Phospho-L-aspartate in the cytosol. L-Aspartate-4-semialdehyde:NADP+ oxidoreductase (phosphorylating) (EC 1.2.1.11), encoded by GG692711_1_66.
- 2-Oxoglutarate + LL-2,6-Diaminopimelate <=> H2O + H+ + L-Glutamate + tetrahydrodipicolinate in the cytosol. LL-2,6-diaminoheptanedioate:2-oxoglutarate aminotransferase (EC 2.6.1.83), encoded by GG692710_1_581.

Genes: GG692711_1_67, GG692711_1_66, GG692710_1_581